Cardiolipin Biosynthesis CL(18:4(6Z,9Z,12Z,15Z)/18:4(6Z,9Z,12Z,15Z)/20:2(11Z,14Z)/20:5(5Z,8Z,11Z,14Z,17Z)) (SMP0220130)

Organism: Homo sapiens
Category: Metabolite Pathway / Metabolic

Summary
Cardiolipin (CL) is an important component of the inner mitochondrial membrane where it constitutes about 20% of the total lipid composition. It is essential for the optimal function of numerous enzymes that are involved in mitochondrial energy metabolism (Wikipedia). Cardiolipin biosynthesis occurs mainly in the mitochondria, but there also exists an alternative synthesis route for CDP-diacylglycerol that takes place in the endoplasmic reticulum. This second route may supplement this pathway. All membrane-localized enzymes are coloured dark green in the image. First, dihydroxyacetone phosphate (or glycerone phosphate) from glycolysis is used by the cytosolic enzyme glycerol-3-phosphate dehydrogenase [NAD(+)] to synthesize sn-glycerol 3-phosphate. Second, the mitochondrial outer membrane enzyme glycerol-3-phosphate acyltransferase esterifies an acyl-group to the sn-1 position of sn-glycerol 3-phosphate to form 1-acyl-sn-glycerol 3-phosphate (lysophosphatidic acid or LPA). Third, the enzyme 1-acyl-sn-glycerol-3-phosphate acyltransferase converts LPA into phosphatidic acid (PA or 1,2-diacyl-sn-glycerol 3-phosphate) by esterifying an acyl-group to the sn-2 position of the glycerol backbone. PA is then transferred to the inner mitochondrial membrane to continue cardiolipin synthesis. Fourth, magnesium-dependent phosphatidate cytidylyltransferase catalyzes the conversion of PA into CDP-diacylglycerol. Fifth, CDP-diacylglycerol--glycerol-3-phosphate 3-phosphatidyltransferase synthesizes phosphatidylglycerophosphate (PGP). Sixth, phosphatidylglycerophosphatase and protein-tyrosine phosphatase dephosphorylates PGP to form phosphatidylglycerol (PG). Last, cardiolipin synthase catalyzes the synthesis of cardiolipin by transferring a phosphatidyl group from a second CDP-diacylglycerol to PG. It requires a divalent metal cation cofactor.

Reactions among these elements
1. Dihydroxyacetone phosphate + NADH => Glycerol 3-phosphate + NAD; enzyme: Glycerol-3-phosphate dehydrogenase [NAD(+)], cytoplasmic (GPD1)
2. Stearidonoyl-CoA + Glycerol 3-phosphate => Coenzyme A + LysoPA(18:4(6Z,9Z,12Z,15Z)/0:0); enzyme: Glycerol-3-phosphate acyltransferase (GPAM)
3. LysoPA(18:4(6Z,9Z,12Z,15Z)/0:0) + Stearidonoyl-CoA => Coenzyme A + PA(18:4(6Z,9Z,12Z,15Z)/18:4(6Z,9Z,12Z,15Z)); enzyme: 1-Acyl-sn-glycerol-3-phosphate acyltransferase epsilon

Proteins
Glycerol-3-phosphate dehydrogenase [NAD(+)], cytoplasmic (GPD1, P21695); 1-Acyl-sn-glycerol-3-phosphate acyltransferase epsilon (AGPAT5, Q9NUQ2); Phosphatidate cytidylyltransferase 2 (CDS2, O95674); CDP-diacylglycerol--glycerol-3-phosphate 3-phosphatidyltransferase, mitochondrial (PGS1, Q32NB8); Phosphatidylglycerophosphatase and protein-tyrosine phosphatase 1 (PTPMT1, Q8WUK0); Cardiolipin synthase (CRLS1, Q9UJA2); Glycerol-3-phosphate acyltransferase

Genes in the diagram
GPAM

Metabolites
Coenzyme A; Cytidine monophosphate; Cytidine triphosphate; Dihydroxyacetone phosphate; Glycerol 3-phosphate; Hydrogen Ion; LysoPA(18:4(6Z,9Z,12Z,15Z)/0:0); NAD; NADH; PA(18:4(6Z,9Z,12Z,15Z)/18:4(6Z,9Z,12Z,15Z)); PG(16:0/16:0); Phosphate; Pyrophosphate; Stearidonoyl-CoA; Water

References
PMID 16678169, PMID 21173190, PMID 22409430, PMID 18238778, PMID 16460752, PMID 24549054, PMID 7772607, PMID 14702039, PMID 17974005